Reactions with no subsystem in Clostridium difficile NAP08
Subsystem of AGORA 1.03 Clostridium difficile NAP08, a genome-scale metabolic model of Clostridium difficile NAP08. It holds 13 reactions and 17 genes.

1. ATP synthase (four protons for one ATP) (ATPS4)
   ADP [cytosol] + 4 H+ [extracellular space] + phosphate [cytosol] -> ATP [cytosol] + H2O [cytosol] + 3 H+ [cytosol]
   Genes: 525259.3.peg.3499 and 525259.3.peg.3500 and 525259.3.peg.3501 and 525259.3.peg.3502 and 525259.3.peg.3503 and 525259.3.peg.3504 and 525259.3.peg.3505 and 525259.3.peg.3506 and 525259.3.peg.3507 and 525259.3.peg.3508

2. formate dehydrogenase (quinone-8: 2 protons) (FDH2), EC 1.2.2.1
   Formate [cytosol] + 3 H+ [cytosol] + Ubiquinone-8 [cytosol] -> CO2 [cytosol] + 2 H+ [extracellular space] + Ubiquinol-8 [cytosol]
   Genes: 525259.3.peg.1451

3. hydrogen:ferredoxin oxidoreductase (HYD4)
   Reduced ferredoxin -> Oxidized ferredoxin + Hydrogen  (cytosol)

4. NADH dehydrogenase (ubiquinone-8 ) (NADH5)
   H+ + NADH + Ubiquinone-8 -> NAD+ + Ubiquinol-8  (cytosol)
   Genes: 525259.3.peg.551 or 525259.3.peg.785

5. nitrite Reductase (NADH) (NTRIR2x), EC 1.7.1.15, 1.7.1.4
   5 H+ + 3 NADH + Nitrite -> 2 H2O + 3 NAD+ + Ammonium  (cytosol)
   Genes: 525259.3.peg.3239 and 525259.3.peg.3240

6. Nitrite reductase (NADP) (NTRIR2y), EC 1.7.1.4
   5 H+ + 3 NADPH + Nitrite -> 2 H2O + 3 NADP+ + Ammonium  (cytosol)
   Genes: 525259.3.peg.3239 and 525259.3.peg.3240

7. biomass525
   0.0078094 acyl carrier protein + 0.092476 Peptidoglycan polymer (n subunits) + 0.50006 L-alanine + 0.0078094 S-Adenosyl-L-methionine + 0.28827 L-argininium(1+) + 0.23468 L-asparagine + 0.23468 L-aspartate(1-) + 40.1701 ATP + 0.0078094 calcium(2+) + 0.0078094 Chloride + 0.0078094 CoA + 0.0078094 Co2+ + 0.12988 CTP + 0.0078094 Cu2+ + 0.08898 L-cysteine + 0.011747 dATP + 0.011747 dCTP + 0.011747 dGTP + DNA replication + 0.011747 dTTP + 0.0078094 FAD + 0.0078094 Fe2+ + 0.0078094 Fe3+ + 0.25601 L-glutamine + 0.25601 L-glutamate(1-) + 0.5958 Glycine + 0.2091 GTP + 34.7965 H2O + 0.092623 L-histidine + 0.28255 L-isoleucine + 0.0078094 potassium + 0.43866 L-leucine + 0.33355 L-lysinium(1+) + 0.14934 L-methionine + 0.0078094 magnesium + 0.0078094 Mn2+ + 0.0078094 NAD+ + 0.0078094 NADP+ + 0.18056 L-phenylalanine + 0.21543 L-proline + Protein biosynthesis + 0.0078094 Pyridoxal 5-phosphate + 0.0078094 Riboflavin + RNA transcription + 0.2097 L-serine + 0.0078094 sulfate + 0.24665 L-threonine + 0.055157 L-tryptophan + 0.13425 L-tyrosine + 0.092476 Undecaprenyl diphosphate + 0.14027 UTP + 0.4116 L-valine + 0.0078094 Zinc -> 0.092476 Peptidoglycan polymer (n-1 subunits) + 40 ADP + 0.0078094 apoprotein + Produced biomass + 40 H+ + 39.9922 phosphate + 0.6024 Diphosphate  (cytosol)

8. Dimethyl sulfoxide reductase (Menaquinol 8) (DMSOR1)
   Dimethyl sulfoxide + Menaquinol 8 -> Dimethyl sulfide + H2O + Menaquinone 8  (cytosol)
   Genes: 525259.3.peg.44 and 525259.3.peg.45

9. NADH dehydrogenase (menaquinone-8 & 0 protons) (NADH10)
   H+ + Menaquinone 8 + NADH -> Menaquinol 8 + NAD+  (cytosol)
   Genes: 525259.3.peg.551 or 525259.3.peg.785

10. Trimethylamine N-oxide reductase (menaquinol 8) (TMAOR1)
   H+ + Menaquinol 8 + Trimethylamine N-oxide -> H2O + Menaquinone 8 + trimethylamine  (cytosol)
   Genes: 525259.3.peg.44 and 525259.3.peg.45

11. Dimethyl sulfoxide reductase (Demethylmenaquinol 8) (DMSOR2)
   2-Demethylmenaquinol 8 + Dimethyl sulfoxide -> 2-Demethylmenaquinone 8 + Dimethyl sulfide + H2O  (cytosol)
   Genes: 525259.3.peg.44 and 525259.3.peg.45

12. NADH dehydrogenase (demethylmenaquinone-8 & 0 protons) (NADH9)
   2-Demethylmenaquinone 8 + H+ + NADH -> 2-Demethylmenaquinol 8 + NAD+  (cytosol)
   Genes: 525259.3.peg.551 or 525259.3.peg.785

13. Trimethylamine N-oxide reductase (demethylmenaquinol 8) (TMAOR2)
   2-Demethylmenaquinol 8 + H+ + Trimethylamine N-oxide -> 2-Demethylmenaquinone 8 + H2O + trimethylamine  (cytosol)
   Genes: 525259.3.peg.44 and 525259.3.peg.45